Lactobacillus rhamnosus strain Lrh9 (Tjmoutinho/Lactobacillus): Exchange and demand reactions
Organism: Lacticaseibacillus rhamnosus
104 reactions.

Boundary reactions, extracellular, both ways: H+; L-methionine R-oxide; Pb; Glycine; L-alanylglycine; ala-L-Thr-L; ala-L-glu-L; Salicin; Cd2+; GLUM; D-Fructose; Glycerol-3-phosphate; H2O; Cu2+; D-Mannitol; Cys-Gly; GLCN; NH3; hexanesulfonate; Fe2+; Maltose; Glycerol; Gly-Met; Phosphate; L-Methionine; Choline sulfate; Zn2+; Choline; ala-L-asp-L; Sucrose; Melibiose; ethanesulfonate; Dulcose; Taurine; Gly-Phe; D-Serine; L-Serine; Xylose; D-Methionine; N-Acetyl-D-glucosamine; Butyro-betaine; Gly-Cys; Ursin; LACT; XAN; Gly-Gln; Riboflavin; Amylotriose; Sorbitol; D-Alanine; Mg; D-Mannose; Isethionate; butanesulfonate; L-Lysine; BET; Gly-Tyr; fe3; Na+; Mn2+; Co2+; ARSENOBETAINE; L-Methionine S-oxide; Hg2+; Ala-Leu; L-Cysteate; gly-asp-L; D-Glucose; MOPS; TRHL; crotonobetaine; Sulfoacetate; gly-pro-L; Maltohexaose; Gly-Leu; O2; gly-glu-L; methanesulfonate; Ala-Gln; Uracil; L-Glutamine; met-L-ala-L; gly-asn-L; K+; Ala-His; Thiamin; CELB; L-Inositol; CO2; PAN; ocdca; Menaquinone 7; Nicotinamide ribonucleotide; L-Tryptophan; Heme; L-Valine; Ca2+; Folate; Sulfate; L-Isoleucine; Cl-; Spermidine; L-Arginine.

Boundary reactions, cytosol, both ways: Biomass.